Histidine metabolism in an organism or community that the file does not name
Subsystem of SRR9275557.asm1 (Gibbons-Lab/2021_microbiome_course_data), a genome-scale metabolic model of an organism or community that the file does not name. It holds 15 reactions and 13 genes.
The model file names no subsystems; reactions are grouped by the subsystem or pathway that their identifiers have in BiGG, VMH, KEGG or MetaCyc, so a group may be only a fragment of its pathway.

reaction | equation | compartment | EC | gene rule | PMID
PRPPS: Phosphoribosylpyrophosphate synthetase | ATP + Alpha-D-Ribose 5-phosphate <-> AMP + H+ + 5-Phospho-alpha-D-ribose 1-diphosphate | cytosol | 2.7.6.1 | k141_36_42 or k141_64_9 | -
ATPPRT: ATP phosphoribosyltransferase | ATP + 5-Phospho-alpha-D-ribose 1-diphosphate -> Diphosphate + 1-(5-Phosphoribosyl)-ATP | cytosol | 2.4.2.17 | k141_24_10 | -
PRATPP: Phosphoribosyl-ATP pyrophosphatase | H2O + 1-(5-Phosphoribosyl)-ATP -> H+ + Diphosphate + 1-(5-Phosphoribosyl)-AMP | cytosol | 3.6.1.31 | k141_24_9 or k141_48_16 or k141_5_4 | -
PRAMPC: Phosphoribosyl-AMP cyclohydrolase | H2O + 1-(5-Phosphoribosyl)-AMP -> 1-(5-Phosphoribosyl)-5-[(5-phosphoribosylamino)methylideneamino]imidazole-4-carboxamide | cytosol | 3.5.4.19 | k141_48_16 or k141_5_4 | -
PRMICI: 1-(5-phosphoribosyl)-5-[(5-phosphoribosylamino)methylideneamino)imidazole-4-carboxamide isomerase | 1-(5-Phosphoribosyl)-5-[(5-phosphoribosylamino)methylideneamino]imidazole-4-carboxamide <-> 5-[(5-phospho-1-deoxyribulos-1-ylamino)methylideneamino]-1-(5-phosphoribosyl)imidazole-4-carboxamide | cytosol | 5.3.1.16 | k141_48_17 or k141_5_9 | -
IG3PS: Imidazole-glycerol-3-phosphate synthase | L-Glutamine + 5-[(5-phospho-1-deoxyribulos-1-ylamino)methylideneamino]-1-(5-phosphoribosyl)imidazole-4-carboxamide -> 5-Amino-1-(5-Phospho-D-ribosyl)imidazole-4-carboxamide + D-erythro-1-(Imidazol-4-yl)glycerol 3-phosphate + L-Glutamate + H+ | cytosol | 2.4.2.-, 4.1.3.- | k141_48_17 or (k141_48_17 and k141_5_8) | -
IGPDH: Imidazoleglycerol-phosphate dehydratase | D-erythro-1-(Imidazol-4-yl)glycerol 3-phosphate -> H2O + 3-(Imidazol-4-yl)-2-oxopropyl phosphate | cytosol | 4.2.1.19 | k141_5_6 | -
HSTPT: Histidinol-phosphate transaminase | L-Glutamate + 3-(Imidazol-4-yl)-2-oxopropyl phosphate -> 2-Oxoglutarate + L-Histidinol phosphate | cytosol | 2.6.1.9 | k141_32_16 or k141_5_5 or k141_5_8 | -
HISTP: Histidinol-phosphatase | H2O + L-Histidinol phosphate -> L-Histidinol + Phosphate | cytosol | 3.1.3.15 | k141_5_6 | -
HDH: Histidinol dehydrogenase, cytosol | H2O + L-Histidinol + 2 NAD+ -> 3 H+ + L-Histidine + 2 NADH | cytosol | 1.1.1.23 | k141_5_4 | -
HISDr: Histidase r | L-Histidine -> Ammonium + Urocanate | cytosol | 4.3.1.3 | k141_12_42 | -
URCN: Urocanase | H2O + Urocanate -> 4-Imidazolone-5-propanoate | cytosol | 4.2.1.49 | - | -
HISTD: Histidinol dehydrogenase | H2O + L-Histidinol + 2 NAD+ -> 3 H+ + L-Histidine + 2 NADH | cytosol | 1.1.1.23 | k141_5_4 | -
HISTDa: Histidinol dehydrogenase step (Histidinal forming) | L-Histidinol + NAD+ <-> H+ + L-histidinal + NADH | cytosol | - | k141_5_4 | -
HISTDb: Histidinol dehydrogenase (histidine forming) | H2O + L-histidinal + NAD+ -> 2 H+ + L-Histidine + NADH | cytosol | - | k141_5_4 | -